Glucosinolate biosynthesis in Corynebacterium jeikeium K411
Subsystem of 306537.10 (emmamglass/ProbioticsAndWomensHealth), a genome-scale metabolic model of Corynebacterium jeikeium K411. It holds 6 reactions and 1 gene.
The model file names no subsystems; reactions are grouped by the subsystem or pathway that their identifiers have in BiGG, VMH, KEGG or MetaCyc, so a group may be only a fragment of its pathway.
Gene identifiers with a prefix, such as cjk:jk1221, appear to be sequence matches in KEGG and can belong to other species.

- 2-(2'-Methylthio)ethylmalate ⇌ 3-(2'-Methylthio)ethylmalate in the cytosol. 2-(2'-methylthio)ethylmalate hydroxymutase (EC 5.4.4.-), encoded by cjk:jk1221.
- 2-(7'-Methylthio)heptylmalate ⇌ 3-(7'-Methylthio)heptylmalate in the cytosol. 2-(3'-methylthio)heptylmalate hydroxymutase (EC 5.4.4.-), encoded by cjk:jk1221.
- 2-(4'-Methylthio)butylmalate ⇌ 3-(4'-Methylthio)butylmalate in the cytosol. 2-(3'-methylthio)butylmalate hydroxymutase (EC 5.4.4.-), encoded by cjk:jk1221.
- 2-(5'-Methylthio)pentylmalate ⇌ 3-(5'-Methylthio)pentylmalate in the cytosol. 2-(3'-methylthio)pentylmalate hydroxymutase (EC 5.4.4.-), encoded by cjk:jk1221.
- 2-(6'-Methylthio)hexylmalate ⇌ 3-(6'-Methylthio)hexylmalate in the cytosol. 2-(3'-methylthio)hexylmalate hydroxymutase (EC 5.4.4.-), encoded by cjk:jk1221.
- 2-(3'-Methylthio)propylmalate ⇌ 3-(3'-Methylthio)propylmalate in the cytosol. 2-(3'-methylthio)propylmalate hydroxymutase (EC 5.4.4.-), encoded by cjk:jk1221.